SRR9275130.asm1 (Gibbons-Lab/2021_microbiome_course_data): Reactions with no subsystem
Organism: an organism or community that the file does not name
48 reactions and 34 genes.

1. Aryl alcohol dehydrogenase (AALDH)
   NADH + Phenylacetaldehyde <=> NAD+ + Phenylethyl alcohol  (cytosol)
   Genes: k141_64_15

2. Phosphoadenylyl selenate reductase  thioredoxin (ADSELR)
   3'-Phosphoadenylylselenate + Reduced thioredoxin => 2 H+ + Adenosine 3',5'-bisphosphate + Selenite + Oxidized thioredoxin  (cytosol)
   Genes: k141_103_8 or k141_321_33 or k141_33_13

3. Phosphomethylpyrimidine synthase (AHMMPS2)
   5-amino-1-(5-phospho-D-ribosyl)imidazole + S-Adenosyl-L-methionine => 4-Amino-2-methyl-5-phosphomethylpyrimidine + Carbon monoxide + 5'-Deoxyadenosine + Formate + H+ + L-Methionine  (cytosol)
   Genes: k141_164_8

4. 4-amino-5-hydroxymethyl-2-methylpyrimidine 5-phosphotransferase (ATP) (AHMMPDPT)
   4-Amino-2-methyl-5-phosphomethylpyrimidine + ATP => 2-Methyl-4-amino-5-hydroxymethylpyrimidine diphosphate + ADP + H+  (cytosol)

5. Biomass reaction (Growth)
   0.000223 10-Formyltetrahydrofolate + 0.513689 L-Alanine + 0.000223 S-Adenosyl-L-methionine + 0.295792 L-Arginine + 0.241055 L-Asparagine + 0.241055 L-Aspartate + 54.1248 ATP + 0.005205 Calcium + 0.005205 Chloride + 0.000576 CoA + 0.0001 Co2+ + 0.133508 CTP + 0.000709 Copper + 0.09158 L-Cysteine + 0.026166 DATP + 0.027017 DCTP + 0.027017 DGTP + 0.026166 DTTP + 0.000223 FAD + 0.006715 Fe2+ + 0.007808 Iron (Fe3+) + 0.26316 L-Glutamine + 0.26316 L-Glutamate + 0.612638 Glycine + 0.215096 GTP + 48.6015 H2O + 0.094738 L-Histidine + 0.290529 L-Isoleucine + 0.195193 Potassium + 0.450531 L-Leucine + 0.343161 L-Lysine + 0.153686 L-Methionine + 0.008675 Magnesium + 0.000223 5,10-Methylenetetrahydrofolate + 0.000691 Manganese + 0.0001 Menaquinol 8 + 0.001831 NAD+ + 0.000447 NADP+ + 0.185265 L-Phenylalanine + 0.221055 L-Proline + 0.000223 Pyridoxal 5'-phosphate + 0.000223 Riboflavin C17H20N4O6 + 0.215792 L-Serine + 0.004338 Sulfate + 0.000223 5,6,7,8-Tetrahydrofolate + 0.000223 Thiamine diphosphate + 0.253687 L-Threonine + 0.056843 L-Tryptophan + 0.137896 L-Tyrosine + 0.1 Undecaprenyl-diphospho-N-acetylmuramoyl-(N-acetylglucosamine)-L-ala-D-glu-meso-2,6-diaminopimeloyl-D-ala-D-ala + 0.144104 UTP + 0.423162 L-Valine + 0.000341 Zinc => 53.95 ADP + 53.95 H+ + 53.9457 Phosphate + 0.773903 Diphosphate  (cytosol)

6. Alcohol dehydrogenase  forward rxn  ethanol   acetaldehyde (ALCDpp)
   Ethanol + Pyrroloquinoline-quinone => Acetaldehyde + Reduced pyrroloquinoline-quinone  (periplasm)
   Genes: k141_287_11

7. Anthranilate synthase (NH3) (ANSN)
   Chorismate + Ammonia => Anthranilate + H2O + Pyruvate  (cytosol)
   Genes: k141_126_14 and k141_126_15

8. Pyruvate acetaldehydetransferase (decarboxylating) (ACLSa_1)
   2 H+ + Pyruvate + Thiamine diphosphate => 2-(alpha-Hydroxyethyl)thiamine diphosphate + CO2  (cytosol)
   Genes: k141_318_45

9. 2-aceto-2-hydroxybutanoate synthase (ACHBS2)
   2-(alpha-Hydroxyethyl)thiamine diphosphate + 2-Oxobutanoate => (S)-2-Aceto-2-hydroxybutanoate + H+ + Thiamine diphosphate  (cytosol)
   Genes: k141_318_45

10. Acetolactate synthase (ACLSb_1)
   2-(alpha-Hydroxyethyl)thiamine diphosphate + Pyruvate => (S)-2-Acetolactate + H+ + Thiamine diphosphate  (cytosol)
   Genes: k141_318_45

11. L-alanine dehydrogenase (ALAD_L2)
   2 H+ + NADH + Ammonia + Pyruvate => L-Alanine + H2O + NAD+  (cytosol)
   Genes: k141_190_21

12. L-aspartate oxidase (deaminating; oxaloacetate) (ASPO5_2)
   L-Aspartate + H2O + O2 => Hydrogen peroxide + H+ + Ammonia + Oxaloacetate  (cytosol)
   Genes: k141_34_18

13. CTP synthase (NH3) (CTPS1_2)
   ATP + Ammonia + UTP => ADP + CTP + H+ + Phosphate  (cytosol)
   Genes: k141_249_4

14. Diaminohydroxyphosphoribosylaminopyrimidine deaminase (DHPPDA_2)
   2 5 Diamino 6 hydroxy 4 5 phosphoribosylamino pyrimidine + H2O => 5-Amino-6-(5'-phosphoribosylamino)uracil + Ammonia  (cytosol)
   Genes: k141_117_43

15. FGFT
   N2-Formyl-N1-(5-phospho-D-ribosyl)glycinamide + 2 H+ + 5,6,7,8-Tetrahydrofolate => N1-(5-Phospho-D-ribosyl)glycinamide + H2O + 5,10-Methenyltetrahydrofolate  (cytosol)
   Genes: k141_202_23

16. Flavodoxin reductase (NADPH) (FLDR), EC 1.19.1.1
   Flavodoxin (oxidized) - obsolete + H+ + NADPH => Flavodoxin (reduced) - obsolete + NADP+  (cytosol)
   Genes: k141_104_11

17. Aldose 1 epimerase (GALM)
   D-Galactose <=> Alpha D galactose  (cytosol)
   Genes: k141_46_83

18. Galactokinase (GALK2)
   Alpha D galactose + ATP => ADP + Alpha-D-Galactose 1-phosphate + H+  (cytosol)
   Genes: k141_46_81

19. Glutamine synthetase (GLNS_1)
   ATP + L-Glutamate + Ammonia => ADP + L-Glutamine + Phosphate  (cytosol)
   Genes: k141_193_1 or k141_218_70

20. Glutamyl tRNA synthetase (GLUTRS_2)
   ATP + L-Glutamate + TRNA (Glu) => AMP + L-Glutamyl-tRNA(Glu) + Diphosphate  (cytosol)
   Genes: k141_102_2

21. Glutaredoxin reductase (GRXR), EC 1.8.4.2
   Glutaredoxin (oxidized) + 2 Reduced glutathione => Glutaredoxin (reduced) + Oxidized glutathione  (cytosol)

22. Histidinol dehydrogenase (HISTDa_1)
   L-Histidinol + NAD+ => 2 H+ + L-Histidinal + NADH  (cytosol)
   Genes: k141_46_173

23. Histidinal dehydrogenase (HISTDb_1)
   H2O + L-Histidinal + NAD+ => H+ + L-Histidine + NADH  (cytosol)
   Genes: k141_46_173

24. Hydroxymethylbilane synthase (HMBS_1)
   H2O + 4 Porphobilinogen => 4 H+ + Hydroxymethylbilane + 4 Ammonia  (cytosol)

25. 2C-methyl-D-erythritol 2,4 cyclodiphosphate dehydratase (FRDX) (MECDPDH3_syn)
   2-C-methyl-D-erythritol 2,4-cyclodiphosphate + 2 Reduced ferredoxin + H+ => 2 Oxidized ferredoxin + 1-hydroxy-2-methyl-2-(E)-butenyl 4-diphosphate + H2O  (cytosol)
   Genes: k141_152_11

26. NADH peroxidase (NADHPO), EC 1.11.1.1
   Hydrogen peroxide + H+ + NADH => 2 H2O + NAD+  (cytosol)
   Genes: k141_194_30 or (k141_284_8 and k141_284_9)

27. NADH oxidase (NOX), EC 1.6.3.1, 1.6.3.3
   H+ + NADH + O2 => Hydrogen peroxide + NAD+  (cytosol)
   Genes: k141_194_30

28. Naphthoate synthase a (NPHSa)
   H+ + O-Succinylbenzoyl-CoA => 1,4-Dihydroxy-2-naphthoyl-CoA + H2O  (cytosol)
   Genes: k141_194_35

29. Naphthoate synthase b (NPHSb)
   1,4-Dihydroxy-2-naphthoyl-CoA + H2O => CoA + 1,4-Dihydroxy-2-naphthoate + H+  (cytosol)

30. 1 4 dihydroxy 2 naphthoate octaprenyltransferase (DHNAOT_1)
   1,4-Dihydroxy-2-naphthoate + NAD+ + All-trans-Octaprenyl diphosphate => 2-Demethylmenaquinone 8 + CO2 + NADH + Diphosphate  (cytosol)

31. Pyrodoxine-5-phosphate synthase a (PDX5PSa)
   NAD+ + O-Phospho-4-hydroxy-L-threonine => 2-Amino-3-oxo-4-phosphonooxybutyrate + H+ + NADH  (cytosol)
   Genes: k141_60_10

32. Pyrodoxine-5-phosphate synthase b (PDX5PSb)
   2-Amino-3-oxo-4-phosphonooxybutyrate + H+ => 3-Amino-2-oxopropyl phosphate + CO2  (cytosol)

33. Pyrodoxine-5-phosphate synthase c (PDX5PSc)
   3-Amino-2-oxopropyl phosphate + 1-deoxy-D-xylulose 5-phosphate <=> 2 H2O + H+ + Pyridoxine 5'-phosphate + Phosphate  (cytosol)
   Genes: k141_226_51

34. Prenyl transferase (PREN)
   Farnesyl diphosphate + 4 Isopentenyl diphosphate => All-trans-Heptaprenyl diphosphate + 4 Diphosphate  (cytosol)
   Genes: k141_174_82

35. L-threonine deaminase (THRD_L_1)
   L-Threonine => 2-Oxobutanoate + H+ + Ammonia  (cytosol)
   Genes: k141_228_15

36. Tryptophan synthase (TRPS3_1)
   C'-(3-Indolyl)-glycerol 3-phosphate => Glyceraldehyde 3-phosphate + Indole  (cytosol)
   Genes: k141_126_10 and k141_126_16

37. Tryptophan synthase (TRPS2_1)
   Indole + L-Serine <=> H2O + L-Tryptophan  (cytosol)
   Genes: k141_126_10 and k141_126_16

38. Aromatic amino acid aminotransferase phenylalanine (araphe3)
   Indolepyruvate + L-Phenylalanine <=> Phenylpyruvate + L-Tryptophan  (cytosol)
   Genes: k141_315_1

39. Aromatic amino acid aminotransferase phenylalanine (araphe1)
   4-Methyl-2-oxopentanoate + L-Phenylalanine <=> L-Leucine + Phenylpyruvate  (cytosol)
   Genes: k141_315_1

40. Aromatic amino acid aminotransferase tryptophan (aratry1)
   4-Methyl-2-oxopentanoate + L-Tryptophan <=> Indolepyruvate + L-Leucine  (cytosol)
   Genes: k141_315_1

41. Aromatic amino acid aminotransferase tryptophan (aratry2)
   (S)-3-Methyl-2-oxopentanoate + L-Tryptophan <=> L-Isoleucine + Indolepyruvate  (cytosol)
   Genes: k141_315_1

42. Aromatic amino acid aminotransferase phenylalanine (araphe2)
   (S)-3-Methyl-2-oxopentanoate + L-Phenylalanine <=> L-Isoleucine + Phenylpyruvate  (cytosol)
   Genes: k141_315_1

43. Aromatic amino acid aminotransferase tyrosine (aratyr2)
   (S)-3-Methyl-2-oxopentanoate + L-Tyrosine <=> 3-(4-Hydroxyphenyl)pyruvate + L-Isoleucine  (cytosol)
   Genes: k141_315_1

44. Aromatic amino acid aminotransferase tyrosine (aratyr1)
   4-Methyl-2-oxopentanoate + L-Tyrosine <=> 3-(4-Hydroxyphenyl)pyruvate + L-Leucine  (cytosol)
   Genes: k141_315_1

45. Aromatic amino acid aminotransferase tyrosine (aratyr3)
   Phenylpyruvate + L-Tyrosine <=> 3-(4-Hydroxyphenyl)pyruvate + L-Phenylalanine  (cytosol)
   Genes: k141_315_1

46. Aromatic amino acid aminotransferase tyrosine (aratyr4)
   Indolepyruvate + L-Tyrosine <=> 3-(4-Hydroxyphenyl)pyruvate + L-Tryptophan  (cytosol)
   Genes: k141_315_1

47. Glycine oxidoreductase (NADH) (GOR1)
   Glyoxylate + 2 H+ + NADH + Ammonia => Glycine + H2O + NAD+  (cytosol)
   Genes: k141_190_21

48. Glycine oxidase (GOX)
   Glycine + H2O + O2 => Glyoxylate + Hydrogen peroxide + H+ + Ammonia  (cytosol)
   Genes: k141_164_9